One subsystem of Rectum.out.p_ctg.gfa.seq.fa.len.circular.fa.090 (ParkinsonLab/ChickenGIT_modeling), a genome-scale metabolic model of an organism or community that the file does not name: 45 reactions and 5 genes.

1. Dodecanoyl-[acyl-carrier protein]:malonyl-CoA C-acyltransferase(decarboxylating, oxoacyl- and enoyl-reducing), EC 2.3.1.85, 2.3.1.86
   H+ + NADH + (2E)-Dodecenoyl-[acp] → NAD + Dodecanoyl-ACP  (cytosol)
   Genes: Rectum_out_p_ctg_gfa_seq_fa_len_circular_410467_408845 or Rectum_out_p_ctg_gfa_seq_fa_len_circular_602742_603404 or Rectum_out_p_ctg_gfa_seq_fa_len_circular_609470_610234

2. dodecanoyl-[acyl-carrier-protein]:malonyl-[acyl-carrier-protein] C-acyltransferase (decarboxylating), EC 2.3.1.179, 2.3.1.41
   H+ + Dodecanoyl-ACP + Malonyl-acyl-carrierprotein- → CO2 + 3-oxotetradecanoyl-acp + ACP  (cytosol)
   Genes: Rectum_out_p_ctg_gfa_seq_fa_len_circular_410467_408845 or Rectum_out_p_ctg_gfa_seq_fa_len_circular_600766_601677 or Rectum_out_p_ctg_gfa_seq_fa_len_circular_602742_603404 or Rectum_out_p_ctg_gfa_seq_fa_len_circular_603468_604691

3. (3R)-3-Hydroxybutanoyl-[acyl-carrier-protein] hydro-lyase, EC 4.2.1.59, 4.2.1.58, 4.2.1.60, 4.2.1.61
   (R)-3-Hydroxybutanoyl-[acyl-carrier protein] → H2O + But-2-enoyl-[acyl-carrier protein]  (cytosol)

4. Butyryl-[acyl-carrier protein]:malonyl-CoA C-acyltransferase(decarboxylating, oxoacyl- and enoyl-reducing), EC 2.3.1.85, 2.3.1.86
   H+ + NADH + But-2-enoyl-[acyl-carrier protein] → NAD + Butyryl-ACP  (cytosol)
   Genes: Rectum_out_p_ctg_gfa_seq_fa_len_circular_410467_408845 or Rectum_out_p_ctg_gfa_seq_fa_len_circular_602742_603404 or Rectum_out_p_ctg_gfa_seq_fa_len_circular_609470_610234

5. butyryl-[acyl-carrier protein]:malonyl-[acyl-carrier-protein] C-acyltransferase (decarboxylating), EC 2.3.1.179, 2.3.1.41
   H+ + Butyryl-ACP + Malonyl-acyl-carrierprotein- → CO2 + 3-Oxohexanoyl-[acp] + ACP  (cytosol)
   Genes: Rectum_out_p_ctg_gfa_seq_fa_len_circular_410467_408845 or Rectum_out_p_ctg_gfa_seq_fa_len_circular_600766_601677 or Rectum_out_p_ctg_gfa_seq_fa_len_circular_602742_603404 or Rectum_out_p_ctg_gfa_seq_fa_len_circular_603468_604691

6. 3-hydroxyacyl-[acyl-carrier-protein] dehydratase (n-C4:0), EC 4.2.1.59, 4.2.1.58, 4.2.1.60, 4.2.1.61
   (R)-3-Hydroxyacyl-[acyl-carrier protein] ⇌ H2O + But-2-enoyl-[acyl-carrier protein]  (cytosol)

7. (3R)-3-Hydroxybutanoyl-[acyl-carrier-protein] hydro-lyase, EC 2.3.1.85, 2.3.1.86
   D-3-Hydroxyhexanoyl-[acp] ⇌ H2O + (2E)-Hexenoyl-[acp]  (cytosol)
   Genes: Rectum_out_p_ctg_gfa_seq_fa_len_circular_410467_408845 or Rectum_out_p_ctg_gfa_seq_fa_len_circular_602742_603404

8. Hexanoyl-[acyl-carrier protein]:malonyl-CoA C-acyltransferase(decarboxylating, oxoacyl- and enoyl-reducing), EC 2.3.1.85, 2.3.1.86
   H+ + NADH + (2E)-Hexenoyl-[acp] → NAD + Hexanoyl-ACP  (cytosol)
   Genes: Rectum_out_p_ctg_gfa_seq_fa_len_circular_410467_408845 or Rectum_out_p_ctg_gfa_seq_fa_len_circular_602742_603404 or Rectum_out_p_ctg_gfa_seq_fa_len_circular_609470_610234

9. hexanoyl-[acyl-carrier protein]:malonyl-[acyl-carrier-protein] C-acyltransferase (decarboxylating), EC 2.3.1.179, 2.3.1.41
   H+ + Hexanoyl-ACP + Malonyl-acyl-carrierprotein- → CO2 + 3-oxooctanoyl-acp + ACP  (cytosol)
   Genes: Rectum_out_p_ctg_gfa_seq_fa_len_circular_410467_408845 or Rectum_out_p_ctg_gfa_seq_fa_len_circular_600766_601677 or Rectum_out_p_ctg_gfa_seq_fa_len_circular_602742_603404 or Rectum_out_p_ctg_gfa_seq_fa_len_circular_603468_604691

10. (3R)-3-Hydroxypalmitoyl-[acyl-carrier-protein] hydro-lyase, EC 2.3.1.85, 2.3.1.86
   R-3-hydroxypalmitoyl-acyl-carrierprotein- ⇌ H2O + (2E)-Hexadecenoyl-[acp]  (cytosol)
   Genes: Rectum_out_p_ctg_gfa_seq_fa_len_circular_410467_408845 or Rectum_out_p_ctg_gfa_seq_fa_len_circular_602742_603404

11. Hexadecanoyl-[acyl-carrier protein]:malonyl-CoA C-acyltransferase(decarboxylating, oxoacyl- and enoyl-reducing), EC 2.3.1.85, 2.3.1.86
   H+ + NADH + (2E)-Hexadecenoyl-[acp] → NAD + hexadecanoyl-acp  (cytosol)
   Genes: Rectum_out_p_ctg_gfa_seq_fa_len_circular_410467_408845 or Rectum_out_p_ctg_gfa_seq_fa_len_circular_602742_603404 or Rectum_out_p_ctg_gfa_seq_fa_len_circular_609470_610234

12. trans hexadecenoyl-[acp] reductase, EC 1.3.1.9
   H+ + NADH + (2E)-Hexadecenoyl-[acp] → NAD + Palmitoyl-ACP  (cytosol)
   Genes: Rectum_out_p_ctg_gfa_seq_fa_len_circular_609470_610234

13. 3-oxoacyl-[acyl-carrier-protein] synthase (n-C18:0), EC 2.3.1.179, 2.3.1.41
   H+ + Malonyl-acyl-carrierprotein- + Palmitoyl-ACP → CO2 + ACP + 3-Oxooctadecanoyl-[acyl-carrier protein]  (cytosol)
   Genes: Rectum_out_p_ctg_gfa_seq_fa_len_circular_603468_604691

14. (3R)-3-Hydroxybutanoyl-[acyl-carrier-protein] hydro-lyase, EC 2.3.1.85, 2.3.1.86
   (R)-3-Hydroxydecanoyl-[acyl-carrier protein] ⇌ H2O + (2E)-Decenoyl-[acp]  (cytosol)
   Genes: Rectum_out_p_ctg_gfa_seq_fa_len_circular_410467_408845 or Rectum_out_p_ctg_gfa_seq_fa_len_circular_602742_603404

15. Decanoyl-[acyl-carrier protein]:malonyl-CoA C-acyltransferase(decarboxylating, oxoacyl- and enoyl-reducing), EC 2.3.1.85, 2.3.1.86
   H+ + NADH + (2E)-Decenoyl-[acp] → NAD + Decanoyl-ACP  (cytosol)
   Genes: Rectum_out_p_ctg_gfa_seq_fa_len_circular_410467_408845 or Rectum_out_p_ctg_gfa_seq_fa_len_circular_602742_603404 or Rectum_out_p_ctg_gfa_seq_fa_len_circular_609470_610234

16. Decanoyl-[acyl-carrier protein]:malonyl-[acyl-carrier-protein] C-acyltransferase (decarboxylating), EC 2.3.1.179, 2.3.1.41
   H+ + Decanoyl-ACP + Malonyl-acyl-carrierprotein- → CO2 + 3-oxododecanoyl-acp + ACP  (cytosol)
   Genes: Rectum_out_p_ctg_gfa_seq_fa_len_circular_410467_408845 or Rectum_out_p_ctg_gfa_seq_fa_len_circular_600766_601677 or Rectum_out_p_ctg_gfa_seq_fa_len_circular_602742_603404 or Rectum_out_p_ctg_gfa_seq_fa_len_circular_603468_604691

17. (3R)-3-Hydroxybutanoyl-[acyl-carrier-protein] hydro-lyase, EC 2.3.1.85, 2.3.1.86
   (R)-3-Hydroxyoctanoyl-[acyl-carrier protein] → H2O + (2E)-Octenoyl-[acp]  (cytosol)
   Genes: Rectum_out_p_ctg_gfa_seq_fa_len_circular_410467_408845 or Rectum_out_p_ctg_gfa_seq_fa_len_circular_602742_603404

18. Octanoyl-[acyl-carrier protein]:malonyl-CoA C-acyltransferase(decarboxylating, oxoacyl- and enoyl-reducing), EC 2.3.1.85, 2.3.1.86
   H+ + NADH + (2E)-Octenoyl-[acp] → NAD + Octanoyl-ACP  (cytosol)
   Genes: Rectum_out_p_ctg_gfa_seq_fa_len_circular_410467_408845 or Rectum_out_p_ctg_gfa_seq_fa_len_circular_602742_603404 or Rectum_out_p_ctg_gfa_seq_fa_len_circular_609470_610234

19. Octanoyl-[acyl-carrier protein]:malonyl-[acyl-carrier-protein] C-acyltransferase (decarboxylating), EC 2.3.1.179, 2.3.1.41
   H+ + Octanoyl-ACP + Malonyl-acyl-carrierprotein- → CO2 + 3-oxodecanoyl-acp + ACP  (cytosol)
   Genes: Rectum_out_p_ctg_gfa_seq_fa_len_circular_410467_408845 or Rectum_out_p_ctg_gfa_seq_fa_len_circular_600766_601677 or Rectum_out_p_ctg_gfa_seq_fa_len_circular_602742_603404 or Rectum_out_p_ctg_gfa_seq_fa_len_circular_603468_604691

20. (3R)-3-Hydroxypalmitoyl-[acyl-carrier-protein] hydro-lyase, EC 2.3.1.85, 2.3.1.86
   HMA ⇌ H2O + (2E)-Tetradecenoyl-[acp]  (cytosol)
   Genes: Rectum_out_p_ctg_gfa_seq_fa_len_circular_410467_408845 or Rectum_out_p_ctg_gfa_seq_fa_len_circular_602742_603404

21. Tetradecanoyl-[acyl-carrier protein]:malonyl-CoA C-acyltransferase(decarboxylating, oxoacyl- and enoyl-reducing), EC 2.3.1.85, 2.3.1.86
   H+ + NADH + (2E)-Tetradecenoyl-[acp] → NAD + Myristoyl-ACP  (cytosol)
   Genes: Rectum_out_p_ctg_gfa_seq_fa_len_circular_410467_408845 or Rectum_out_p_ctg_gfa_seq_fa_len_circular_602742_603404 or Rectum_out_p_ctg_gfa_seq_fa_len_circular_609470_610234

22. Tetradecanoyl-[acyl-carrier protein]:malonyl-[acyl-carrier-protein] C-acyltransferase (decarboxylating), EC 2.3.1.179, 2.3.1.41
   H+ + Myristoyl-ACP + Malonyl-acyl-carrierprotein- → CO2 + 3-oxohexadecanoyl-acp + ACP  (cytosol)
   Genes: Rectum_out_p_ctg_gfa_seq_fa_len_circular_410467_408845 or Rectum_out_p_ctg_gfa_seq_fa_len_circular_600766_601677 or Rectum_out_p_ctg_gfa_seq_fa_len_circular_602742_603404 or Rectum_out_p_ctg_gfa_seq_fa_len_circular_603468_604691

23. acyl-[acyl-carrier-protein]:NAD+ oxidoreductase, EC 1.3.1.9
   H+ + NADH + trans-2,3-Dehydroacyl-[acyl-carrier protein] → NAD + Acyl-[acyl-carrier protein]  (cytosol)
   Genes: Rectum_out_p_ctg_gfa_seq_fa_len_circular_609470_610234

24. (3R)-3-Hydroxypalmitoyl-[acyl-carrier protein] hydro-lyase, EC 4.2.1.59, 4.2.1.58, 4.2.1.60, 4.2.1.61
   R-3-hydroxypalmitoyl-acyl-carrierprotein- ⇌ H2O + 2-Hexadecenoyl-[acyl-carrier protein]  (cytosol)

25. rxn07579, EC 1.3.1.9
   H+ + NADH + (2E)-Octadecenoyl-[acp] → NAD + Stearoyl-[acyl-carrier protein]  (cytosol)
   Genes: Rectum_out_p_ctg_gfa_seq_fa_len_circular_609470_610234

26. 3-hydroxyacyl-[acyl-carrier-protein] dehydratase (n-C12:1), EC 4.2.1.59, 4.2.1.58, 4.2.1.60, 4.2.1.61
   (R)-3-hydroxy-cis-dodec-5-enoyl-[acyl-carrier protein] → H2O + trans-3-cis-5-dodecenoyl-[acyl-carrier protein]  (cytosol)

27. enoyl-[acyl-carrier-protein] reductase (NADH) (n-C12:1), EC 1.3.1.9
   H+ + NADH + trans-3-cis-5-dodecenoyl-[acyl-carrier protein] ⇌ NAD + cis-dodec-5-enoyl-[acyl-carrier protein]  (cytosol)
   Genes: Rectum_out_p_ctg_gfa_seq_fa_len_circular_609470_610234

28. 3-oxoacyl-[acyl-carrier-protein] synthase (n-C14:1), EC 2.3.1.179, 2.3.1.41
   H+ + Malonyl-acyl-carrierprotein- + cis-dodec-5-enoyl-[acyl-carrier protein] → CO2 + ACP + 3-oxo-cis-myristol-7-eoyl-[acyl-carrier protein]  (cytosol)
   Genes: Rectum_out_p_ctg_gfa_seq_fa_len_circular_603468_604691

29. 3-hydroxyacyl-[acyl-carrier-protein] dehydratase (n-C14:1), EC 4.2.1.59, 4.2.1.58, 4.2.1.60, 4.2.1.61
   (R)-3-hydroxy-cis-myristol-7-eoyl-[acyl-carrier protein] → H2O + trans-3-cis-7-myristoleoyl-[acyl-carrier protein]  (cytosol)

30. enoyl-[acyl-carrier-protein] reductase (NADH) (n-C14:1), EC 1.3.1.9
   H+ + NADH + trans-3-cis-7-myristoleoyl-[acyl-carrier protein] ⇌ NAD + Tetradecenoyl-ACP  (cytosol)
   Genes: Rectum_out_p_ctg_gfa_seq_fa_len_circular_609470_610234

31. 3-oxoacyl-[acyl-carrier-protein] synthase (n-C16:1), EC 2.3.1.179, 2.3.1.41
   H+ + Malonyl-acyl-carrierprotein- + Tetradecenoyl-ACP → CO2 + ACP + 3-oxo-cis-palm-9-eoyl-[acyl-carrier protein]  (cytosol)
   Genes: Rectum_out_p_ctg_gfa_seq_fa_len_circular_603468_604691

32. 3-hydroxyacyl-[acyl-carrier-protein] dehydratase (n-C16:1), EC 4.2.1.59, 4.2.1.58, 4.2.1.60, 4.2.1.61
   (R)-3-hydroxy-cis-palm-9-eoyl-[acyl-carrier protein] → H2O + trans-3-cis-9-palmitoleoyl-[acyl-carrier protein]  (cytosol)

33. enoyl-[acyl-carrier-protein] reductase (NADH) (n-C16:1), EC 1.3.1.9
   H+ + NADH + trans-3-cis-9-palmitoleoyl-[acyl-carrier protein] ⇌ NAD + Hexadecenoyl-ACP  (cytosol)
   Genes: Rectum_out_p_ctg_gfa_seq_fa_len_circular_609470_610234

34. 3-oxoacyl-[acyl-carrier-protein] synthase (n-C18:1), EC 2.3.1.179, 2.3.1.41
   H+ + Malonyl-acyl-carrierprotein- + Hexadecenoyl-ACP → CO2 + ACP + 3-oxo-cis-vacc-11-enoyl-[acyl-carrier protein]  (cytosol)
   Genes: Rectum_out_p_ctg_gfa_seq_fa_len_circular_603468_604691

35. 3-hydroxyacyl-[acyl-carrier-protein] dehydratase (n-C18:0), EC 4.2.1.59, 4.2.1.58, 4.2.1.60, 4.2.1.61
   R-3-Hydroxyoctadecanoyl-acyl-carrierprotein- → H2O + trans-octadec-2-enoyl-[acyl-carrier protein]  (cytosol)

36. 3-hydroxyacyl-[acyl-carrier-protein] dehydratase (n-C18:1), EC 4.2.1.59, 4.2.1.58, 4.2.1.60, 4.2.1.61
   (R)-3-hydroxy-cis-vacc-11-enoyl-[acyl-carrier protein] → H2O + trans-3-cis-11-vacceoyl-[acyl-carrier protein]  (cytosol)

37. enoyl-[acyl-carrier-protein] reductase (NADH) (n-C18:1), EC 1.3.1.9
   H+ + NADH + trans-3-cis-11-vacceoyl-[acyl-carrier protein] ⇌ NAD + Octadecenoyl-ACP  (cytosol)
   Genes: Rectum_out_p_ctg_gfa_seq_fa_len_circular_609470_610234

38. 3-oxoacyl-[acyl-carrier-protein] synthase (n-C12:1), EC 2.3.1.179, 2.3.1.41
   H+ + Malonyl-acyl-carrierprotein- + cis-dec-3-enoyl-[acyl-carrier protein] → CO2 + ACP + 3-oxo-cis-dodec-5-enoyl-[acyl-carrier protein]  (cytosol)
   Genes: Rectum_out_p_ctg_gfa_seq_fa_len_circular_603468_604691

39. b-ketoacyl synthetase (Iso-C14:0), EC 2.3.1.179, 2.3.1.41
   12 H+ + 8 NADPH + 4 Malonyl-acyl-carrierprotein- + Iso-C6:0 ACP → 4 H2O + 8 NADP + 4 CO2 + 4 ACP + Iso-C14:0 ACP  (cytosol)
   Genes: Rectum_out_p_ctg_gfa_seq_fa_len_circular_603468_604691

40. b-ketoacyl synthetase (Iso-C15:0), EC 2.3.1.179, 2.3.1.41
   12 H+ + 8 NADPH + 4 Malonyl-acyl-carrierprotein- + Iso-C7:0 ACP → 4 H2O + 8 NADP + 4 CO2 + 4 ACP + iso-C15:0 ACP  (cytosol)
   Genes: Rectum_out_p_ctg_gfa_seq_fa_len_circular_603468_604691

41. b-ketoacyl synthetase (C15:0), EC 2.3.1.179, 2.3.1.41
   15 H+ + 10 NADPH + 5 Malonyl-acyl-carrierprotein- + Fatty Acid (n-C5:0 ACP) → 5 H2O + 10 NADP + 5 CO2 + 5 ACP + pentadecanoyl-ACP (n-C15:0ACP)  (cytosol)
   Genes: Rectum_out_p_ctg_gfa_seq_fa_len_circular_603468_604691

42. b-ketoacyl synthetase (Iso-C16:0), EC 2.3.1.179, 2.3.1.41
   15 H+ + 10 NADPH + 5 Malonyl-acyl-carrierprotein- + Iso-C6:0 ACP → 5 H2O + 10 NADP + 5 CO2 + 5 ACP + Iso-C16:0 ACP  (cytosol)
   Genes: Rectum_out_p_ctg_gfa_seq_fa_len_circular_603468_604691

43. b-ketoacyl synthetase (C17:0), EC 2.3.1.179, 2.3.1.41
   18 H+ + 12 NADPH + 6 Malonyl-acyl-carrierprotein- + Fatty Acid (n-C5:0 ACP) → 6 H2O + 12 NADP + 6 CO2 + 6 ACP + heptadecanoyl-ACP (n-C17:0ACP)  (cytosol)
   Genes: Rectum_out_p_ctg_gfa_seq_fa_len_circular_603468_604691

44. MALONYL-ACPDECARBOX-RXN, EC 2.3.1.179, 2.3.1.41
   H+ + Malonyl-acyl-carrierprotein- → CO2 + Acetyl-ACP  (cytosol)
   Genes: Rectum_out_p_ctg_gfa_seq_fa_len_circular_603468_604691

45. Acyl-[acyl-carrier-protein]:malonyl-[acyl-carrier-protein] C-acyltransferase (decarboxylating), EC 2.3.1.179, 2.3.1.41
   H+ + Malonyl-acyl-carrierprotein- + Acetyl-ACP → CO2 + Acetoacetyl-ACP + ACP  (cytosol)
   Genes: Rectum_out_p_ctg_gfa_seq_fa_len_circular_410467_408845 or Rectum_out_p_ctg_gfa_seq_fa_len_circular_600766_601677 or Rectum_out_p_ctg_gfa_seq_fa_len_circular_602742_603404 or Rectum_out_p_ctg_gfa_seq_fa_len_circular_603468_604691

Subsystem: 8-amino-7-oxononanoate biosynthesis I